C_comes_ATCC27758 (cumbof/muODE): pyrimidine deoxyribonucleotide phosphorylation
Organism: an organism or community that the file does not name
17 reactions and 4 genes.

1. ATP:2'-deoxy-5-hydroxymethylcytidine-5'-diphosphate phosphotransferase (rxn00107_c0), EC 2.7.4.6
   ATP + 2'-Deoxy-5-hydroxymethylcytidine-5'-diphosphate <=> ADP + 2'-Deoxy-5-hydroxymethylcytidine-5'-triphosphate  (cytosol)
   Genes: NZ_DS499533_1_25

2. ATP:UDP phosphotransferase (rxn00117_c0), EC 2.7.4.6
   ATP + UDP <=> ADP + UTP  (cytosol)
   Genes: NZ_DS499533_1_25

3. ATP:UMP phosphotransferase (rxn00119_c0), EC 2.7.4.22, 2.7.4.14
   H+ + ATP + UMP <=> ADP + UDP  (cytosol)
   Genes: NZ_DS499541_1_89 or NZ_DS499549_1_25

4. ATP:GDP phosphotransferase (rxn00237_c0), EC 2.7.4.6
   ATP + GDP <=> ADP + GTP  (cytosol)
   Genes: NZ_DS499533_1_25

5. ATP:nucleoside-diphosphate phosphotransferase (rxn00238_c0), EC 2.7.4.6
   ATP + NDP <=> ADP + NTP  (cytosol)
   Genes: NZ_DS499533_1_25

6. ATP:CMP phosphotransferase (rxn00364_c0), EC 2.7.4.22, 2.7.4.14
   H+ + ATP + CMP => ADP + CDP  (cytosol)
   Genes: NZ_DS499541_1_89 or NZ_DS499549_1_25

7. ATP:CDP phosphotransferase (rxn00409_c0), EC 2.7.4.6
   ATP + CDP <=> ADP + CTP  (cytosol)
   Genes: NZ_DS499533_1_25

8. ATP:IDP phosphotransferase (rxn00515_c0), EC 2.7.4.6
   ATP + IDP <=> ADP + ITP  (cytosol)
   Genes: NZ_DS499533_1_25

9. ATP:dADP phosphotransferase (rxn00839_c0), EC 2.7.4.6
   ATP + dADP <=> ADP + dATP  (cytosol)
   Genes: NZ_DS499533_1_25

10. ATP:dCMP phosphotransferase (rxn01219_c0), EC 2.7.4.22, 2.7.4.14
   H+ + ATP + dCMP <=> ADP + dCDP  (cytosol)
   Genes: NZ_DS499541_1_89 or NZ_DS499549_1_25

11. ATP:dCDP phosphotransferase (rxn01673_c0), EC 2.7.4.6
   ATP + dCDP <=> ADP + dCTP  (cytosol)
   Genes: NZ_DS499533_1_25

12. ATP:(d)GMP phosphotransferase (rxn01509_c0), EC 2.7.4.8
   H+ + ATP + dGMP <=> ADP + dGDP  (cytosol)
   Genes: NZ_DS499547_1_89

13. ATP:dGDP phosphotransferase (rxn01353_c0), EC 2.7.4.6
   ATP + dGDP <=> ADP + dGTP  (cytosol)
   Genes: NZ_DS499533_1_25

14. ATP:dTDP phosphotransferase (rxn01512_c0), EC 2.7.4.6
   ATP + dTDP <=> ADP + TTP  (cytosol)
   Genes: NZ_DS499533_1_25

15. ATP:dUDP phosphotransferase (rxn01678_c0), EC 2.7.4.6
   ATP + dUDP <=> ADP + dUTP  (cytosol)
   Genes: NZ_DS499533_1_25

16. ATP:dIDP phosphotransferase (rxn02517_c0), EC 2.7.4.6
   ATP + dIDP <=> ADP + dITP  (cytosol)
   Genes: NZ_DS499533_1_25

17. ATP:deoxynucleoside-phosphate phosphotransferase (rxn06630_c0), EC 2.7.4.25, 2.7.4.14, 2.7.4.13
   ATP + Deoxynucleoside phosphate <=> ADP + Deoxynucleoside diphosphate  (cytosol)
   Genes: NZ_DS499549_1_25

Genes: NZ_DS499533_1_25, NZ_DS499541_1_89, NZ_DS499549_1_25, NZ_DS499547_1_89